Organism: Drosophila melanogaster
Category: Metabolite Pathway / Metabolic

Summary
Phosphatidylcholines (PC) are a class of phospholipids that incorporate a phosphocholine headgroup into a diacylglycerol backbone. They are the most abundant phospholipid in eukaryotic cell membranes and has both structural and signalling roles. In eukaryotes, there exist two phosphatidylcholine biosynthesis pathways: the Kennedy pathway and the methylation pathway. The Kennedy pathway begins with the direct phosphorylation of free choline into phosphocholine followed by conversion into CDP-choline and subsequently phosphatidylcholine. It is the major synthesis route in animals. In the visualization, all enzymes that are dark green in colour are membrane-localized. The first reaction of the Kennedy pathway involves the cytosol-localized enzyme choline/ethanolamine kinase catalyzing the conversion of choline into phosphocholine. Second, choline-phosphate cytidylyltransferase, localized to the endoplasmic reticulum membrane, catalyzes the conversion of phosphocholine to CDP-choline. Last, choline/ethanolaminephosphotransferase catalyzes phosphatidylcholine biosynthesis from CDP-choline. A parallel Kennedy pathway forms phosphatidylethanolamine from ethanolamine. Phosphatidylethanolamines (PE) are a class of phospholipids that incorporate a phosphoric acid headgroup into a diacylglycerol backbone. They are the second most abundant phospholipid in eukaryotic cell membranes, and contrary to phosphatidylcholine, they are concentrated with phosphatidylserine in the cell membrane's inner leaflet. Phosphatidylethanolamine is also synthesized from phosphatidylserine at the mitochondrial inner membrane by phosphatidylserine decarboxylase. Phosphatidylserine, itself, is synthesized using a base-exchange reaction with phosphatidylcholine. This reaction is catalyzed by phosphatidylserine synthase which is located in the endoplasmic reticulum membrane.

Proteins
CG4825, isoform A (Pss, Q9VPD3); Ethanolamine kinase (eas, P54352); CG2201, isoform E (CG2201, Q2PDP3); Phosphatidylserine decarboxylase proenzyme, mitochondrial (Pisd, Q9VCE0); CTP:phosphocholine cytidylyltransferase 1, isoform A (Pcyt1, Q7K4C7); Phosphoethanolamine cytidylyltransferase, isoform D (Pect, Q86PD6); Bb in a boxcar, isoform B (bbc, A1Z9E0)

Metabolites
Adenosine diphosphate; Adenosine triphosphate; CDP-Choline; CDP-Ethanolamine; Carbon dioxide; Choline; Cytidine monophosphate; Cytidine triphosphate; DG(14:1(9Z)/14:1(9Z)/0:0); Ethanolamine; Hydrogen Ion; L-Serine; O-Phosphoethanolamine; PC(14:1(9Z)/14:1(9Z)); PE(14:1(9Z)/14:1(9Z)); PS(14:1(9Z)/14:1(9Z)); Phosphorylcholine; Pyrophosphate

Reactions and transport
1. Ethanolamine + Adenosine triphosphate => Adenosine diphosphate + Hydrogen Ion + O-Phosphoethanolamine; enzyme: Ethanolamine kinase (eas)
2. Cytidine triphosphate + O-Phosphoethanolamine => CDP-Ethanolamine + Pyrophosphate; enzyme: Phosphoethanolamine cytidylyltransferase, isoform D (Pect); EC 2.7.7.14
3. CDP-Ethanolamine + DG(14:1(9Z)/14:1(9Z)/0:0) => Cytidine monophosphate + PE(14:1(9Z)/14:1(9Z)); enzyme: Bb in a boxcar, isoform B (bbc)
4. Transport: PE(14:1(9Z)/14:1(9Z)) [Endoplasmic Reticulum Membrane] => PE(14:1(9Z)/14:1(9Z)) [Mitochondrial Inner Membrane]
5. Transport: PS(14:1(9Z)/14:1(9Z)) [Endoplasmic Reticulum Membrane] => PS(14:1(9Z)/14:1(9Z)) [Mitochondrial Inner Membrane]
6. PS(14:1(9Z)/14:1(9Z)) => PE(14:1(9Z)/14:1(9Z)) + Carbon dioxide; enzyme: Phosphatidylserine decarboxylase proenzyme, mitochondrial (Pisd)
7. Choline + Adenosine triphosphate => Adenosine diphosphate + Phosphorylcholine; enzyme: CG2201, isoform E (CG2201)
8. Cytidine triphosphate + Phosphorylcholine => CDP-Choline + Pyrophosphate; enzyme: CTP:phosphocholine cytidylyltransferase 1, isoform A (Pcyt1); EC 2.7.7.15
9. DG(14:1(9Z)/14:1(9Z)/0:0) + CDP-Choline => Cytidine monophosphate + PC(14:1(9Z)/14:1(9Z)) + Hydrogen Ion; enzyme: Bb in a boxcar, isoform B (bbc)
10. PC(14:1(9Z)/14:1(9Z)) + L-Serine => Choline + PS(14:1(9Z)/14:1(9Z)); enzyme: CG4825, isoform A (Pss); EC 2.7.8.-

References
PMID 21676256, PMID 10731132, PMID 12537568, PMID 12537572, PMID 7923374

Pathway: Phosphatidylcholine/Phosphatidylethanolamine Biosynthesis PC(14:1(9Z)/14:1(9Z)) | PE(14:1(9Z)/14:1(9Z)) (SMP0100290, PW101318)